Organism: Homo sapiens
Category: Metabolic

Description:
A triglyceride (TG, triacylglycerol, TAG, or triacylglyceride) is an ester derived from glycerol and three fatty acids. Triglycerides are the main constituents of body fat in humans and other animals, as well as vegetable fat. They are also present in the blood to enable the bidirectional transference of adipose fat and blood glucose from the liver, and are a major component of human skin oils. (Wikipedia) De novo biosynthesis of triglycerides is also known as the phosphatidic acid pathway, and it is mainly associated with the liver and adipose tissue. All membrane-localized enzymes are coloured dark green in the image. First, dihydroxyacetone phosphate (or glycerone phosphate) from glycolysis is used by the cytosolic enzyme glycerol-3-phosphate dehydrogenase [NAD(+)] to synthesize sn-glycerol 3-phosphate. Second, the mitochondrial outer membrane enzyme glycerol-3-phosphate acyltransferase esterifies an acyl-group to the sn-1 position of sn-glycerol 3-phosphate to form 1-acyl-sn-glycerol 3-phosphate (lysophosphatidic acid or LPA). The next three steps are localized to the endoplasmic reticulum membrane. The enzyme 1-acyl-sn-glycerol-3-phosphate acyltransferase converts LPA into phosphatidic acid (1,2-diacyl-sn-glycerol 3-phosphate) by esterifying an acyl-group to the sn-2 position of the glycerol backbone. Next, magnesium-dependent phosphatidate phosphatase catalyzes the conversion of phosphatidic acid into diacylglycerol. Last, the enzyme diacylglycerol O-acyltransferase synthesizes triacylglycerol from diacylglycerol and a fatty acyl-CoA.

Reactions and transport:
1. NADH + Dihydroxyacetone phosphate + Hydrogen Ion => NAD + Glycerol 3-phosphate; catalysed by Glycerol-3-phosphate dehydrogenase [NAD(+)], cytoplasmic (GPD1)
2. Octanoyl-CoA + Glycerol 3-phosphate => Coenzyme A + LPA(8:0/0:0); catalysed by Glycerol-3-phosphate acyltransferase 1, mitochondrial (GPAM)
3. LPA(8:0/0:0) + Eicosanoyl-CoA => Coenzyme A + PA(8:0/20:0); catalysed by 1-acyl-sn-glycerol-3-phosphate acyltransferase alpha (AGPAT1)
4. PA(8:0/20:0) + Water => DG(8:0/20:0/0:0) + Phosphate; catalysed by Phosphatidate phosphatase LPIN1 (LPIN1)
5. DG(8:0/20:0/0:0) + Anteisotridecanoyl-CoA => Coenzyme A + TG(8:0/20:0/a-13:0); catalysed by Diacylglycerol O-acyltransferase 1 (DGAT1)

Linked pathways:
Glycolysis via Dihydroxyacetone phosphate

Proteins:
Glycerol-3-phosphate acyltransferase 1, mitochondrial (GPAM, Q9HCL2); Glycerol-3-phosphate dehydrogenase [NAD(+)], cytoplasmic (GPD1, P21695); 1-acyl-sn-glycerol-3-phosphate acyltransferase alpha (AGPAT1, Q99943); Diacylglycerol O-acyltransferase 1 (DGAT1, O75907); Phosphatidate phosphatase LPIN1 (LPIN1, Q14693)

Metabolites:
Anteisotridecanoyl-CoA; Coenzyme A; DG(8:0/20:0/0:0); Dihydroxyacetone phosphate; Eicosanoyl-CoA; Glycerol 3-phosphate; Hydrogen Ion; LPA(8:0/0:0); NAD; NADH; Octanoyl-CoA; PA(8:0/20:0); Phosphate; TG(8:0/20:0/a-13:0); Water

References:
PMID 18238778, PMID 21873652, PMID 16214399, PMID 8944226, PMID 24549054, PMID 7772607, PMID 14702039, PMID 17974005

Pathway: De Novo Triacylglycerol Biosynthesis TG(8:0/20:0/a-13:0) (SMP0037304, PW038207)